R_bromii_L263 (cumbof/muODE): mycolyl-arabinogalactan-peptidoglycan complex biosynthesis
Organism: an organism or community that the file does not name
3 reactions and 1 gene.

1. UDPglucose 4-epimerase, EC 5.1.3.2
   UDP-glucose <-> UDP-galactose  (cytosol)
   Genes: NZ_DS480324_1_134

2. UDP-N-acetyl-D-glucosamine 4-epimerase, EC 5.1.3.7
   UDP-N-acetylglucosamine <-> UDP-N-acetyl-D-galactosamine  (cytosol)
   Genes: NZ_DS480324_1_134

3. dTDPglucose 4-epimerase, EC 5.1.3.2
   dTDPglucose <-> dTDP-galactose  (cytosol)
   Genes: NZ_DS480324_1_134